Results_151015_negative_control_0.25_iMM904_NADcorrected_1127_FTHFLm (tlawrence3/Tasmanian-Devil): Glycerolipid metabolism
Organism: Saccharomyces cerevisiae S288C
4 reactions and 7 genes.
The model file names no subsystems; reactions are grouped by the subsystem or pathway that their identifiers have in BiGG, VMH, KEGG or MetaCyc, so a group may be only a fragment of its pathway.

- FAD + Glycerol 3 phosphate → Dihydroxyacetone_phosphate + FADH2 in the mitochondrion. Glycerol 3 phosphate dehydrogenase  FAD   mitochondrial (EC 1.1.5.3, 1.1.99.5), encoded by GUT2.
- 1 2 Diacylglycerol yeast specific + Phosphatidylcholine yeast specific → 1 Acyl sn glycerol 3 phosphocholine yeast specific + triglyceride yeast specific in the cytosol. Phosphatidylcholine diacylglycerol acyltransferase, encoded by LRO1.
- H2O + 0.01 triglyceride yeast specific → 0.01 1 2 Diacylglycerol yeast specific + 0.02 Decanoate n C100 + 0.06 Dodecanoate n C120 + H + 0.27 Hexadecanoate n C160 + 0.17 Hexadecenoate n C161 + 0.05 octadecanoate n C180 + 0.24 octadecenoate n C181 + 0.09 octadecadienoate n C182 + 0.1 tetradecanoate n C140 in the cytosol. Triacylglycerol lipase  yeast specific, encoded by TGL2 or TGL3.
- 0.01 1 2 Diacylglycerol yeast specific + 0.02 Decanoyl CoA n C100CoA + 0.06 Dodecanoyl CoA n C120CoA + 0.17 Hexadecenoyl CoA n C161CoA + 0.09 Octadecynoyl CoA n C182CoA + 0.24 Octadecenoyl CoA n C181CoA + 0.27 Palmitoyl CoA n C160CoA + 0.05 Stearoyl CoA n C180CoA + 0.1 Tetradecanoyl CoA n C140CoA → Coenzyme_A + 0.01 triglyceride yeast specific in the cytosol. Triglycerol synthesis, encoded by DGA1 or ARE1 or ARE2.